AGORA2 Lachnoclostridium nov ERR2221158: Valine, leucine, and isoleucine metabolism
Organism: Lachnoclostridium nov ERR2221158
24 reactions and 19 genes.
Reactions are grouped by the subsystem they have in other AGORA2 strains.

reaction | equation | compartment | EC | gene rule | PMID
(R)-2,3-Dihydroxy-3-methylpentanoate:NADP+ oxidoreductase | (R)-2,3-Dihydroxy-3-methylpentanoate + NADP+ <=> (R)-3-Hydroxy-3-methyl-2-oxopentanoate + H+ + NADPH | cytoplasm | 1.1.1.86 | ERR2221158.contigs.RAST.CDS.3877 or ERR2221158.contigs.RAST.CDS.5105 | -
(S)-2-Aceto-2-hydroxybutanoate isomerase | (S)-2-Aceto-2-hydroxybutanoate <=> (R)-3-Hydroxy-3-methyl-2-oxopentanoate | cytoplasm | 1.1.1.86, 5.4.99.3 | ERR2221158.contigs.RAST.CDS.5105 or ERR2221158.contigs.RAST.CDS.3877 | -
acyl-CoA dehydrogenase (Isobutiryl-CoA) | 2 isobutyryl-CoA(4-) + O2 => 2 2-Methylprop-2-enoyl-CoA + 2 H2O | cytoplasm | 1.3.8.1 | ERR2221158.contigs.RAST.CDS.459 | -
dihydroxy-acid dehydratase (2,3-dihydroxy-3-methylbutanoate) | (R)-2,3-Dihydroxy-3-methylbutanoate => 3-methyl-2-oxobutanoate + H2O | cytoplasm | 4.2.1.9 | ERR2221158.contigs.RAST.CDS.3092 | -
3-methyl-2-oxobutanoate synthase | 3-Carboxy-3-hydroxy-4-methylpentanoate + CoA + H+ <=> 3-methyl-2-oxobutanoate + Acetyl-CoA + H2O | cytoplasm | 2.3.3.13, 4.1.3.12 | ERR2221158.contigs.RAST.CDS.2910 | -
Valine Transaminase | 2-Oxoglutarate + L-valine <=> 3-methyl-2-oxobutanoate + L-glutamate | cytoplasm | 2.6.1.42, 2.6.1.6 | ERR2221158.contigs.RAST.CDS.2467 | -
Isoleucine Transaminase | 2-Oxoglutarate + L-isoleucine <=> 3-methyl-2-oxopentanoate + L-glutamate | cytoplasm | 2.6.1.42 | ERR2221158.contigs.RAST.CDS.2467 | -
2-oxoisovalerate dehydrogenase (acylating; 3-methyl-2-oxopentanoate) | 3-methyl-2-oxopentanoate + CoA + NAD+ => 2-methylbutanoyl-CoA(4-) + CO2 + NADH | cytoplasm | 1.2.1.25 | - | -
(S)-2-methylbutanoyl-CoA:oxygen 2,3-oxidoreductase | 2 2-methylbutanoyl-CoA(4-) + O2 => 2 2-methylcrotonoyl-CoA(4-) + 2 H2O | cytoplasm | 1.3.8.1 | ERR2221158.contigs.RAST.CDS.459 | -
Leucine Transaminase | 2-Oxoglutarate + L-leucine <=> 4-methyl-2-oxopentanoate + L-glutamate | cytoplasm | 2.6.1.42, 2.6.1.6, 2.6.1.67 | ERR2221158.contigs.RAST.CDS.2467 | -
2-oxoisovalerate dehydrogenase (acylating; 4-methyl-2-oxopentaoate) | 4-methyl-2-oxopentanoate + CoA + NAD+ <=> CO2 + Isovaleryl-CoA + NADH | cytoplasm | 1.2.1.25 | - | -
Dihydroxy-acid dehydratase (2,3-dihydroxy-3-methylpentanoate) | (R)-2,3-Dihydroxy-3-methylpentanoate => 3-methyl-2-oxopentanoate + H2O | cytoplasm | 4.2.1.9 | ERR2221158.contigs.RAST.CDS.3092 | -
3 hydroxyisobutyrate dehydrogenase | 3-hydroxy-2-methylpropanoate + NAD+ => 2-methyl-3-oxopropanoate + H+ + NADH | cytoplasm | 1.1.1.31 | ERR2221158.contigs.RAST.CDS.464 | -
3-isopropylmalate dehydrogenase (EC 1.1.1.85) | 3-Carboxy-2-hydroxy-4-methylpentanoate + NAD+ <=> 3-Carboxy-4-methyl-2-oxopentanoate + H+ + NADH | cytoplasm | 1.1.1.85 | ERR2221158.contigs.RAST.CDS.3093 | -
3-isopropylmalate dehydratase | 3-Carboxy-2-hydroxy-4-methylpentanoate <=> 2-Isopropylmaleate + H2O | cytoplasm | 4.2.1.33 | ERR2221158.contigs.RAST.CDS.4013 or ERR2221158.contigs.RAST.CDS.4014 or (ERR2221158.contigs.RAST.CDS.4013 and ERR2221158.contigs.RAST.CDS.4014) | -
2-isopropylmalate hydratase | 2-Isopropylmaleate + H2O <=> 3-Carboxy-3-hydroxy-4-methylpentanoate | cytoplasm | 4.2.1.33 | ERR2221158.contigs.RAST.CDS.4013 or ERR2221158.contigs.RAST.CDS.4014 or (ERR2221158.contigs.RAST.CDS.4014 and ERR2221158.contigs.RAST.CDS.4013) | -
ketol-acid reductoisomerase (2,3-dihydroxy-3-methylbutanoate) | (R)-2,3-Dihydroxy-3-methylbutanoate + NADP+ <=> (S)-2-Acetolactate + H+ + NADPH | cytoplasm | 1.1.1.86 | ERR2221158.contigs.RAST.CDS.3877 or ERR2221158.contigs.RAST.CDS.5105 | -
2-Acetolactate pyruvate-lyase (carboxylating) | (S)-2-Acetolactate + Thiamine diphosphate <=> Hydroxy ethyl Thiamin diphosphate + Pyruvate | cytoplasm | 2.2.1.6 | (ERR2221158.contigs.RAST.CDS.2466 or ERR2221158.contigs.RAST.CDS.3876) and (ERR2221158.contigs.RAST.CDS.900 or ERR2221158.contigs.RAST.CDS.3091 or ERR2221158.contigs.RAST.CDS.2465) | -
(S)-2-Aceto-2-hydroxybutanoate pyruvate-lyase (carboxylating) | 2-Oxobutanoate + Hydroxy ethyl Thiamin diphosphate <=> (S)-2-Aceto-2-hydroxybutanoate + Thiamine diphosphate | cytoplasm | 2.2.1.6 | (ERR2221158.contigs.RAST.CDS.2465 or ERR2221158.contigs.RAST.CDS.3091 or ERR2221158.contigs.RAST.CDS.900) and (ERR2221158.contigs.RAST.CDS.3876 or ERR2221158.contigs.RAST.CDS.2466) | -
pyruvatethiamin diphosphate acetaldehydetransferase | H+ + Pyruvate + Thiamine diphosphate => CO2 + Hydroxy ethyl Thiamin diphosphate | cytoplasm | 2.2.1.6 | (ERR2221158.contigs.RAST.CDS.3091 or ERR2221158.contigs.RAST.CDS.900 or ERR2221158.contigs.RAST.CDS.2465) and (ERR2221158.contigs.RAST.CDS.2466 or ERR2221158.contigs.RAST.CDS.3876) | -
(S)-2-Acetolactate isomerase | (S)-2-Acetolactate <=> 2-Oxo-3-hydroxyisovalerate | cytoplasm | 5.4.99.3, 1.1.1.86 | ERR2221158.contigs.RAST.CDS.3877 or ERR2221158.contigs.RAST.CDS.5105 | -
ketol-acid reductoisomerase (2,3-dihydroxy-3-methylbutanoate) | (R)-2,3-Dihydroxy-3-methylbutanoate + NADP+ <=> 2-Oxo-3-hydroxyisovalerate + H+ + NADPH | cytoplasm | 1.1.1.86 | ERR2221158.contigs.RAST.CDS.5105 or ERR2221158.contigs.RAST.CDS.3877 | -
2-Methylacetyl-CoA thiolase | 2-methylacetoacetyl-CoA(4-) + CoA => Acetyl-CoA + Propanoyl-CoA | cytoplasm | 2.3.1.16 | ERR2221158.contigs.RAST.CDS.1336 or ERR2221158.contigs.RAST.CDS.462 or ERR2221158.contigs.RAST.CDS.4392 | -
methylmalonate-semialdehyde dehydrogenase (propanol) | CoA + NAD+ + Propanal => H+ + NADH + Propanoyl-CoA | cytoplasm | 1.2.1.27 | ERR2221158.contigs.RAST.CDS.1520 | -

Genes: ERR2221158.contigs.RAST.CDS.3877, ERR2221158.contigs.RAST.CDS.5105, ERR2221158.contigs.RAST.CDS.2910, ERR2221158.contigs.RAST.CDS.2465, ERR2221158.contigs.RAST.CDS.3091, ERR2221158.contigs.RAST.CDS.900, ERR2221158.contigs.RAST.CDS.3876, ERR2221158.contigs.RAST.CDS.2466, ERR2221158.contigs.RAST.CDS.459, ERR2221158.contigs.RAST.CDS.3092, ERR2221158.contigs.RAST.CDS.464, ERR2221158.contigs.RAST.CDS.2467, ERR2221158.contigs.RAST.CDS.3093, ERR2221158.contigs.RAST.CDS.4013, ERR2221158.contigs.RAST.CDS.4014, ERR2221158.contigs.RAST.CDS.1336, ERR2221158.contigs.RAST.CDS.462, ERR2221158.contigs.RAST.CDS.4392, ERR2221158.contigs.RAST.CDS.1520